One subsystem of 888817.3 (emmamglass/ProbioticsAndWomensHealth), a genome-scale metabolic model of Streptococcus sanguinis SK405: 6 reactions and 18 genes.
The model file names no subsystems; reactions are grouped by the subsystem or pathway that their identifiers have in BiGG, VMH, KEGG or MetaCyc, so a group may be only a fragment of its pathway.
Identifiers like bvl:BF3285c1_0489 are KEGG genes, often of other species, which seem to stand in for this genome's matching genes.

1. ATP:selenate adenylyltransferase, EC 2.7.7.4
   Selenate + ATP ⇌ PPi + Adenylylselenate  (cytosol)
   Genes: bvl:BF3285c1_0489 or fer:FNB15_04195 or bob:GN304_01215 or gdj:Gdia_3126 or gur:Gura_3828 or cfm:BJL90_12025

2. Hydrogen selenide:NADP+ oxidoreductase, EC 1.8.1.-, 1.8.1.9
   Selenite + 3 NADPH + 4 H+ ⇌ Selenide + 3 H2O + 3 NADP  (cytosol)
   Genes: nom:AAT17_03620 or pdq:CL55_00015450 or tfa:BW733_11380 or pasa:BAOM_2122 or msal:DSM43276_02439 or ssa:SSA_1865

3. methaneselenol:NADP+ oxidoreductase, EC 1.8.1.9
   Methylselenic acid + 2 NADPH + 3 H+ ⇌ Methaneselenol + 2 H2O + 2 NADP  (cytosol)
   Genes: nom:AAT17_03620 or pdq:CL55_00015450 or tfa:BW733_11380 or pasa:BAOM_2122 or msal:DSM43276_02439 or ssa:SSA_1865

4. O-phosphorylhomoserine phosphate-lyase (adding selenocysteine), EC 2.5.1.48
   O-Phosphorylhomoserine + Selenocysteine ⇌ Phosphate + Selenocystathionine  (cytosol)
   Genes: ssa:SSA_1737

5. Selenocystathionine L-homocysteine-lyase (deaminating), EC 4.4.1.8
   Selenocystathionine + H2O ⇌ NH3 + Pyruvate + Selenohomocysteine  (cytosol)
   Genes: ssa:SSA_1736 or fia:NA23_01565

6. 5-methyltetrahydropteroyltri-L-glutamate:L-selenohomocysteine Se-methyltransferase, EC 2.1.1.13, 2.1.1.14
   5-Methyltetrahydropteroyltri-L-glutamate + Selenohomocysteine ⇌ Tetrahydropteroyltri-L-glutamate + Selenomethionine  (cytosol)
   Genes: daa:AKL17_2636 or ssa:SSA_0917 or ssa:SSA_0416

Genes: bvl:BF3285c1_0489, fer:FNB15_04195, bob:GN304_01215, gdj:Gdia_3126, gur:Gura_3828, cfm:BJL90_12025, nom:AAT17_03620, pdq:CL55_00015450, tfa:BW733_11380, pasa:BAOM_2122, msal:DSM43276_02439, ssa:SSA_1865, daa:AKL17_2636, ssa:SSA_0917, ssa:SSA_0416, ssa:SSA_1736, fia:NA23_01565, ssa:SSA_1737

Subsystem: Selenocompound metabolism